A KEGG organism pathway
Organism: Pedobacter sp. D749 (Prokaryotes > Bacteria > Bacteroidota > Pedobacter)
Genes are placed on KEGG's reference pathway by orthology. The organism may not use every step.
Only part of this genome's gene assignments is listed here.

[Reactions]
* L-Tryptophan => L-Formylkynurenine. L-Tryptophan + Oxygen <=> L-Formylkynurenine (R00678, EC 1.13.11.11). Catalysed by tryptophan 2,3-dioxygenase: KYH19_18975.
* 3-Hydroxy-L-kynurenine => 3-Hydroxyanthranilate. 3-Hydroxy-L-kynurenine + H2O <=> 3-Hydroxyanthranilate + L-Alanine (R02668, EC 3.7.1.3). Catalysed by kynureninase: kynU (KYH19_09530).
* 3-Hydroxyanthranilate => Cinnavalininate. 2 3-Hydroxyanthranilate + 4 Oxygen <=> Cinnavalininate + 2 Superoxide + 2 Hydrogen peroxide + 2 H+ (R02670, EC 1.11.1.21). Catalysed by catalase-peroxidase: katG (KYH19_01140).
* Indole-3-acetaldehyde => Indole-3-acetate. Indole-3-acetaldehyde + NAD+ + H2O <=> Indole-3-acetate + NADH + H+ (R02678, EC 1.2.1.3). Catalysed by aldehyde dehydrogenase (NAD+): KYH19_20295.
* L-Formylkynurenine => Formylanthranilate. L-Formylkynurenine + H2O <=> Formylanthranilate + L-Alanine (R03936, EC 3.7.1.3). Catalysed by kynureninase: kynU.
* L-Kynurenine => Anthranilate. L-Kynurenine + H2O <=> Anthranilate + L-Alanine (R00987, EC 3.7.1.3). Catalysed by kynureninase: kynU.
* 2-Oxoadipate => Glutaryl-CoA. 2-Oxoadipate + CoA + NAD+ <=> Glutaryl-CoA + CO2 + NADH + H+ (R01933, EC 1.2.1.-). Catalysed by dihydrolipoyl dehydrogenase: lpdA (KYH19_05150), lpdA (KYH19_17615).
* Glutaryl-CoA => Crotonoyl-CoA. Glutaryl-CoA + Electron-transferring flavoprotein <=> Crotonoyl-CoA + Reduced electron-transferring flavoprotein + CO2 (R02488, EC 1.3.8.6). Catalysed by glutaryl-CoA dehydrogenase: KYH19_13600.
* Acetoacetyl-CoA => Acetyl-CoA. 2 Acetyl-CoA <=> CoA + Acetoacetyl-CoA (R00238, EC 2.3.1.9). Catalysed by acetyl-CoA C-acetyltransferase: KYH19_06090.
* 5-Hydroxyindoleacetaldehyde => 5-Hydroxyindoleacetate. 5-Hydroxyindoleacetaldehyde + NAD+ + H2O <=> 5-Hydroxyindoleacetate + H+ + NADH (R04903, EC 1.2.1.3). Catalysed by aldehyde dehydrogenase (NAD+): KYH19_20295.

This pathway is Tryptophan metabolism - Pedobacter sp. D749.
KEGG pathway pev00380
Class: Metabolism > Amino acid metabolism
